A KEGG organism pathway
Organism: Polaromonas sp. JS666 (Prokaryotes > Bacteria > Betaproteobacteria > Polaromonas) (part 9 of 9)
Genes are placed on KEGG's reference pathway by orthology. The organism may not use every step.

Further reactions
Imidazole-4-acetaldehyde <=> Imidazole-4-acetate. Imidazole-4-acetaldehyde + NAD+ + H2O <=> Imidazole-4-acetate + NADH + H+ (R04065, EC 1.2.1.3). Catalysed by aldehyde dehydrogenase (NAD+): Bpro_0055, Bpro_0091, Bpro_2290, Bpro_2450, Bpro_5303.
Arachidonate <=> Phosphatidylcholine. Phosphatidylcholine + H2O <=> 1-Acyl-sn-glycero-3-phosphocholine + Arachidonate (R01317, EC 3.1.1.4). Catalysed by phospholipase A1/A2: Bpro_4284.
Nicotinamide-beta-riboside <=> Nicotinamide D-ribonucleotide. Nicotinamide D-ribonucleotide + H2O <=> Nicotinamide-beta-riboside + Orthophosphate (R02323, EC 3.1.3.5). Catalysed by 5'-nucleotidase: Bpro_0738; 5'/3'-nucleotidase: Bpro_3061.
Nicotinamide D-ribonucleotide <=> NAD+. ATP + Nicotinamide D-ribonucleotide <=> Diphosphate + NAD+ (R00137, EC 2.7.7.18). Catalysed by nicotinate-nucleotide adenylyltransferase: Bpro_1971.
Nicotinamide D-ribonucleotide <=> Nicotinate D-ribonucleotide. Nicotinamide D-ribonucleotide + H2O <=> Nicotinate D-ribonucleotide + Ammonia (R02322, EC 3.5.1.42). Catalysed by nicotinamide-nucleotide amidase: Bpro_4476.
L-Rhamnonate <=> 2-Dehydro-3-deoxy-L-rhamnonate. L-Rhamnonate <=> 2-Dehydro-3-deoxy-L-rhamnonate + H2O (R03774, EC 4.2.1.90). Catalysed by L-rhamnonate dehydratase: Bpro_1493.
2-Dehydro-3-deoxy-L-rhamnonate <=> 2,4-Diketo-3-deoxy-L-fuconate. 2-Dehydro-3-deoxy-L-rhamnonate + NAD+ <=> 2,4-Diketo-3-deoxy-L-fuconate + NADH + H+ (R11339, EC 1.1.1.401). Catalysed by 2-dehydro-3-deoxy-L-rhamnonate dehydrogenase (NAD+): Bpro_1491, Bpro_3960.
Deoxyuridine <=> dUMP. dUMP + H2O <=> Deoxyuridine + Orthophosphate (R02102, EC 3.1.3.5). Catalysed by 5'-nucleotidase: Bpro_0738; 5'/3'-nucleotidase: Bpro_3061.
Deoxyuridine <=> Uracil. Deoxyuridine + Orthophosphate <=> Uracil + 2-Deoxy-D-ribose 1-phosphate (R02484, EC 2.4.2.4). Catalysed by thymidine phosphorylase: Bpro_1194.
(R)-Lactaldehyde <=> Methylglyoxal. (R)-Lactaldehyde + NAD+ <=> Methylglyoxal + NADH + H+ (R02527, EC 1.1.1.79). Catalysed by glyoxylate/hydroxypyruvate reductase: Bpro_0053, Bpro_0422, Bpro_4156.
(R)-S-Lactoylglutathione <=> Methylglyoxal. (R)-S-Lactoylglutathione <=> Glutathione + Methylglyoxal (R02530, EC 4.4.1.5). Catalysed by lactoylglutathione lyase: Bpro_2168, Bpro_3549.
6-Phospho-2-dehydro-D-gluconate <=> 6-Phospho-D-gluconate. 6-Phospho-D-gluconate + NAD+ <=> 6-Phospho-2-dehydro-D-gluconate + NADH + H+ (R02032, EC 1.1.1.43). Catalysed by phosphogluconate 2-dehydrogenase: Bpro_1736.
6-Phospho-2-dehydro-D-gluconate <=> 6-Phospho-D-gluconate. 6-Phospho-D-gluconate + NADP+ <=> 6-Phospho-2-dehydro-D-gluconate + NADPH + H+ (R02034, EC 1.1.1.43). Catalysed by phosphogluconate 2-dehydrogenase: Bpro_1736.
beta-D-Fructose 6-phosphate <=> alpha-D-Glucose 6-phosphate. alpha-D-Glucose 6-phosphate <=> beta-D-Fructose 6-phosphate (R02740, EC 5.3.1.9). Catalysed by glucose-6-phosphate isomerase: Bpro_0753.
2-Deoxy-D-ribose 5-phosphate <=> Deoxyribose. 2-Deoxy-D-ribose 5-phosphate + ADP <=> Deoxyribose + ATP (R02750, EC 2.7.1.15). Catalysed by ribokinase: Bpro_2205.
3-Oxoacyl-[acyl-carrier protein] <=> (3R)-3-Hydroxyacyl-[acyl-carrier protein]. (3R)-3-Hydroxyacyl-[acyl-carrier protein] + NADP+ <=> 3-Oxoacyl-[acyl-carrier protein] + NADPH + H+ (R02767, EC 1.1.1.100). Catalysed by 3-oxoacyl-[acyl-carrier protein] reductase: Bpro_0092, Bpro_0346, Bpro_2289, Bpro_3307, Bpro_3647, Bpro_3788, Bpro_3876, Bpro_3969, Bpro_4767.
(3R)-3-Hydroxyacyl-[acyl-carrier protein] <=> trans-2,3-Dehydroacyl-[acyl-carrier protein]. (3R)-3-Hydroxyacyl-[acyl-carrier protein] <=> trans-2,3-Dehydroacyl-[acyl-carrier protein] + H2O (R10208, EC 4.2.1.59). Catalysed by 3-hydroxyacyl-[acyl-carrier-protein] dehydratase: Bpro_2684, Bpro_3298.
UDP-N-acetylmuramoyl-L-alanine <=> UDP-N-acetylmuramoyl-L-alanyl-D-glutamate. ATP + UDP-N-acetylmuramoyl-L-alanine + D-Glutamate <=> ADP + Orthophosphate + UDP-N-acetylmuramoyl-L-alanyl-D-glutamate (R02783, EC 6.3.2.9). Catalysed by UDP-N-acetylmuramoylalanine--D-glutamate ligase: Bpro_1073.
UDP-N-acetylmuramoyl-L-alanyl-gamma-D-glutamyl-L-lysine <=> UDPMurNAc(oyl-L-Ala-D-gamma-Glu-L-Lys-D-Ala-D-Ala). ATP + UDP-N-acetylmuramoyl-L-alanyl-gamma-D-glutamyl-L-lysine + D-Alanyl-D-alanine <=> ADP + Orthophosphate + UDPMurNAc(oyl-L-Ala-D-gamma-Glu-L-Lys-D-Ala-D-Ala) (R04573, EC 6.3.2.10). Catalysed by UDP-N-acetylmuramoyl-tripeptide--D-alanyl-D-alanine ligase: Bpro_1071.
UDPMurNAc(oyl-L-Ala-D-gamma-Glu-L-Lys-D-Ala-D-Ala) <=> MurAc(oyl-L-Ala-D-gamma-Glu-L-Lys-D-Ala-D-Ala)-diphospho-undecaprenol. UDPMurNAc(oyl-L-Ala-D-gamma-Glu-L-Lys-D-Ala-D-Ala) + di-trans,poly-cis-Undecaprenyl phosphate <=> UMP + MurAc(oyl-L-Ala-D-gamma-Glu-L-Lys-D-Ala-D-Ala)-diphospho-undecaprenol (R05629, EC 2.7.8.13). Catalysed by phospho-N-acetylmuramoyl-pentapeptide-transferase: Bpro_1072.
MurAc(oyl-L-Ala-D-gamma-Glu-L-Lys-D-Ala-D-Ala)-diphospho-undecaprenol <=> Undecaprenyl-diphospho-N-acetylmuramoyl-(N-acetylglucosamine)-L-alanyl-gamma-D-glutamyl-L-lysyl-D-alanyl-D-alanine. MurAc(oyl-L-Ala-D-gamma-Glu-L-Lys-D-Ala-D-Ala)-diphospho-undecaprenol + UDP-N-acetyl-alpha-D-glucosamine <=> Undecaprenyl-diphospho-N-acetylmuramoyl-(N-acetylglucosamine)-L-alanyl-gamma-D-glutamyl-L-lysyl-D-alanyl-D-alanine + UDP (R05662, EC 2.4.1.227). Catalysed by UDP-N-acetylglucosamine--N-acetylmuramyl-(pentapeptide) pyrophosphoryl-undecaprenol N-acetylglucosamine transferase: Bpro_1075.
XTP <=> Xanthosine 5'-phosphate. XTP + H2O <=> Xanthosine 5'-phosphate + Diphosphate (R02720, EC 3.6.1.66). Catalysed by XTP/dITP diphosphohydrolase: Bpro_1340.
Pantetheine <=> Pantetheine 4'-phosphate. ATP + Pantetheine <=> ADP + Pantetheine 4'-phosphate (R02971, EC 2.7.1.33). Catalysed by type III pantothenate kinase: Bpro_4044.
UDP-N-acetylmuramoyl-L-alanine <=> UDP-N-acetylmuramate. ATP + UDP-N-acetylmuramate + L-Alanine <=> ADP + Orthophosphate + UDP-N-acetylmuramoyl-L-alanine (R03193, EC 6.3.2.8). Catalysed by UDP-N-acetylmuramate--alanine ligase: Bpro_1076.
4-Trimethylammoniobutanal <=> 4-Trimethylammoniobutanoate. 4-Trimethylammoniobutanal + NAD+ + H2O <=> 4-Trimethylammoniobutanoate + NADH + H+ (R03283, EC 1.2.1.3). Catalysed by aldehyde dehydrogenase (NAD+): Bpro_0055, Bpro_0091, Bpro_2290, Bpro_2450, Bpro_5303.
2-Carboxy-2,5-dihydro-5-oxofuran-2-acetate <=> 3-Carboxy-cis,cis-muconate (R03307, EC 5.5.1.2). Catalysed by 3-carboxy-cis,cis-muconate cycloisomerase: Bpro_1855, Bpro_4557.
3-Carboxy-cis,cis-muconate <=> 3,4-Dihydroxybenzoate. 3,4-Dihydroxybenzoate + Oxygen <=> 3-Carboxy-cis,cis-muconate (R01631, EC 1.13.11.3). Catalysed by protocatechuate 3,4-dioxygenase, alpha subunit: Bpro_0628; protocatechuate 3,4-dioxygenase, beta subunit: Bpro_0627, Bpro_3458.
(R)-3-(4-Hydroxyphenyl)lactate <=> 3-(4-Hydroxyphenyl)pyruvate. (R)-3-(4-Hydroxyphenyl)lactate + NAD+ <=> 3-(4-Hydroxyphenyl)pyruvate + NADH + H+ (R03337, EC 1.1.1.237). Catalysed by hydroxycarboxylate dehydrogenase B: Bpro_3968.
(R)-3-(4-Hydroxyphenyl)lactate <=> 3-(4-Hydroxyphenyl)pyruvate. (R)-3-(4-Hydroxyphenyl)lactate + NADP+ <=> 3-(4-Hydroxyphenyl)pyruvate + NADPH + H+ (R03339, EC 1.1.1.237). Catalysed by hydroxycarboxylate dehydrogenase B: Bpro_3968.
2-Carboxy-2,5-dihydro-5-oxofuran-2-acetate <=> 2-Oxo-2,3-dihydrofuran-5-acetate. 2-Carboxy-2,5-dihydro-5-oxofuran-2-acetate <=> 2-Oxo-2,3-dihydrofuran-5-acetate + CO2 (R03470, EC 4.1.1.44). Catalysed by 4-carboxymuconolactone decarboxylase: Bpro_1856, Bpro_1901.
3'-AMP <=> Adenosine. 3'-AMP + H2O <=> Adenosine + Orthophosphate (R01562, EC 3.1.3.6). Catalysed by 5'/3'-nucleotidase: Bpro_3061.
3'-UMP <=> Uridine. 3'-UMP + H2O <=> Uridine + Orthophosphate (R01877, EC 3.1.3.6). Catalysed by 5'/3'-nucleotidase: Bpro_3061.
Cyanate <=> Carbamate. Cyanate + H+ + HCO3- <=> CO2 + Carbamate (R03546, EC 4.2.1.104). Catalysed by cyanate lyase: Bpro_0289.
Carbamate <=> Carbamoyl phosphate. ATP + Carbamate <=> ADP + Carbamoyl phosphate (R01395, EC 6.3.5.5). Catalysed by carbamoyl-phosphate synthase large subunit: Bpro_2678; carbamoyl-phosphate synthase small subunit: Bpro_2679.
D-Allose 6-phosphate <=> D-Allulose 6-phosphate (R09030, EC 5.3.1.6). Catalysed by ribose 5-phosphate isomerase B: Bpro_1460.
L-Selenocysteine <=> L-Alanine + Hydrogen selenide. L-Selenocysteine + Reduced acceptor <=> Hydrogen selenide + L-Alanine + Acceptor (R03599, EC 4.4.1.16). Catalysed by cysteine desulfurase / selenocysteine lyase: Bpro_4272.
Hydrogen selenide <=> Selenophosphoric acid. ATP + Hydrogen selenide + H2O <=> AMP + Selenophosphoric acid + Orthophosphate (R03595, EC 2.7.9.3). Catalysed by selenide, water dikinase: Bpro_1754.
Linoleate <=> Phosphatidylcholine. Phosphatidylcholine + H2O <=> 1-Acyl-sn-glycero-3-phosphocholine + Linoleate (R07064, EC 3.1.1.4). Catalysed by phospholipase A1/A2: Bpro_4284.
Glutaminyl-tRNA <=> L-Glutamine. ATP + L-Glutamine + tRNA(Gln) <=> AMP + Diphosphate + Glutaminyl-tRNA (R03652, EC 6.1.1.18). Catalysed by glutaminyl-tRNA synthetase: Bpro_3350.
2-Dehydro-3-deoxy-L-fuconate <=> L-Fuconate. L-Fuconate <=> 2-Dehydro-3-deoxy-L-fuconate + H2O (R03688, EC 4.2.1.68). Catalysed by L-fuconate dehydratase: Bpro_3515.
Phylloquinone <=> Phylloquinol. Phylloquinone + NADH + H+ <=> Phylloquinol + NAD+ (R03816, EC 1.6.5.2). Catalysed by NAD(P)H dehydrogenase (quinone): Bpro_2899.
Glutaminyl-tRNA <=> L-Glutamyl-tRNA(Gln). Glutaminyl-tRNA + L-Glutamate + Orthophosphate + ADP <=> L-Glutamyl-tRNA(Gln) + L-Glutamine + ATP + H2O (R03905, EC 6.3.5.7). Catalysed by aspartyl-tRNA(Asn)/glutamyl-tRNA(Gln) amidotransferase subunit A: Bpro_0220, Bpro_1387, Bpro_2696; aspartyl-tRNA(Asn)/glutamyl-tRNA(Gln) amidotransferase subunit B: Bpro_0219; aspartyl-tRNA(Asn)/glutamyl-tRNA(Gln) amidotransferase subunit C: Bpro_0221.
3'-CMP <=> Cytidine. 3'-CMP + H2O <=> Cytidine + Orthophosphate (R02370, EC 3.1.3.6). Catalysed by 5'/3'-nucleotidase: Bpro_3061.
Chloranil <=> Tetrachlorohydroquinone. Tetrachlorohydroquinone + NAD+ <=> Chloranil + NADH + H+ (R11585, EC 1.1.1.404). Catalysed by tetrachlorobenzoquinone reductase: Bpro_3680.
3-Hydroxyisovaleryl-CoA <=> 3-Methylcrotonyl-CoA. 3-Hydroxyisovaleryl-CoA <=> 3-Methylcrotonyl-CoA + H2O (R04137, EC 4.2.1.17). Catalysed by enoyl-CoA hydratase: Bpro_1122; 3-hydroxyacyl-CoA dehydrogenase / enoyl-CoA hydratase / 3-hydroxybutyryl-CoA epimerase: Bpro_3016.
2-Aminoethylphosphonate <=> Phosphonoacetaldehyde. 2-Aminoethylphosphonate + Pyruvate <=> Phosphonoacetaldehyde + L-Alanine (R04152, EC 2.6.1.37). Catalysed by 2-aminoethylphosphonate-pyruvate transaminase: Bpro_3216, Bpro_4697.
(2S,3S)-3-Hydroxy-2-methylbutanoyl-CoA <=> 2-Methylacetoacetyl-CoA. (2S,3S)-3-Hydroxy-2-methylbutanoyl-CoA + NAD+ <=> 2-Methylacetoacetyl-CoA + NADH + H+ (R04203, EC 1.1.1.35). Catalysed by 3-hydroxyacyl-CoA dehydrogenase / enoyl-CoA hydratase / 3-hydroxybutyryl-CoA epimerase: Bpro_3016.
(2S,3S)-3-Hydroxy-2-methylbutanoyl-CoA <=> 2-Methylbut-2-enoyl-CoA. (2S,3S)-3-Hydroxy-2-methylbutanoyl-CoA <=> 2-Methylbut-2-enoyl-CoA + H2O (R04204, EC 4.2.1.17). Catalysed by enoyl-CoA hydratase: Bpro_1122; 3-hydroxyacyl-CoA dehydrogenase / enoyl-CoA hydratase / 3-hydroxybutyryl-CoA epimerase: Bpro_3016.
2-Methylbut-2-enoyl-CoA <=> (S)-2-Methylbutanoyl-CoA. (S)-2-Methylbutanoyl-CoA + Acceptor <=> 2-Methylbut-2-enoyl-CoA + Reduced acceptor (R03172, EC 1.3.8.1, 1.3.8.7). Catalysed by butyryl-CoA dehydrogenase: Bpro_4185; acyl-CoA dehydrogenase: Bpro_0583, Bpro_0590, Bpro_2961, Bpro_5265, Bpro_5275, Bpro_5284.
2-Pyrone-4,6-dicarboxylate <=> (1E)-4-Oxobut-1-ene-1,2,4-tricarboxylate. 2-Pyrone-4,6-dicarboxylate + H2O <=> (1E)-4-Oxobut-1-ene-1,2,4-tricarboxylate (R04277, EC 3.1.1.57). Catalysed by 2-pyrone-4,6-dicarboxylate lactonase: Bpro_2147, Bpro_4322.
4-Carboxy-4-hydroxy-2-oxoadipate <=> (1E)-4-Oxobut-1-ene-1,2,4-tricarboxylate. 4-Carboxy-4-hydroxy-2-oxoadipate <=> (1E)-4-Oxobut-1-ene-1,2,4-tricarboxylate + H2O (R04478, EC 4.2.1.83). Catalysed by 4-oxalmesaconate hydratase: Bpro_4320.
3-(3-Hydroxyphenyl)propanoic acid <=> 3-(2,3-Dihydroxyphenyl)propanoate. 3-(3-Hydroxyphenyl)propanoic acid + Oxygen + NADH + H+ <=> 3-(2,3-Dihydroxyphenyl)propanoate + H2O + NAD+ (R06786, EC 1.14.13.127). Catalysed by 3-(3-hydroxy-phenyl)propionate hydroxylase: Bpro_3000, Bpro_3718, Bpro_4535.
Phenylpropanoate <=> cis-3-(Carboxy-ethyl)-3,5-cyclo-hexadiene-1,2-diol. Phenylpropanoate + Oxygen + NADH + H+ <=> cis-3-(Carboxy-ethyl)-3,5-cyclo-hexadiene-1,2-diol + NAD+ (R06782, EC 1.14.12.19). Catalysed by 3-phenylpropionate/trans-cinnamate dioxygenase ferredoxin reductase component: Bpro_5151, Bpro_5300; 3-phenylpropionate/trans-cinnamate dioxygenase ferredoxin component: Bpro_4275.
5-Hydroxyindoleacetaldehyde <=> 5-Hydroxyindoleacetate. 5-Hydroxyindoleacetaldehyde + NAD+ + H2O <=> 5-Hydroxyindoleacetate + H+ + NADH (R04903, EC 1.2.1.3). Catalysed by aldehyde dehydrogenase (NAD+): Bpro_0055, Bpro_0091, Bpro_2290, Bpro_2450, Bpro_5303.
Se-Methyl-L-selenocysteine <=> Methaneselenol. Se-Methyl-L-selenocysteine + H2O <=> Pyruvate + Ammonia + Methaneselenol (R09366, EC 4.4.1.1). Catalysed by cystathionine gamma-lyase: Bpro_2831.
L-Selenocystathionine <=> Selenohomocysteine. L-Selenocystathionine + H2O <=> Selenohomocysteine + Ammonia + Pyruvate (R04941, EC 4.4.1.13). Catalysed by cysteine-S-conjugate beta-lyase: Bpro_2039, Bpro_2595.
Selenohomocysteine <=> L-Selenomethionine. Selenohomocysteine + 5-Methyltetrahydropteroyltri-L-glutamate <=> L-Selenomethionine + Tetrahydropteroyltri-L-glutamate (R09365, EC 2.1.1.13, 2.1.1.14). Catalysed by 5-methyltetrahydrofolate--homocysteine methyltransferase: Bpro_0172, Bpro_0174; 5-methyltetrahydropteroyltriglutamate--homocysteine methyltransferase: Bpro_3466.
L-Selenomethionine <=> Methaneselenol. L-Selenomethionine + H2O <=> Methaneselenol + Ammonia + 2-Oxobutanoate (R04770, EC 4.4.1.1). Catalysed by cystathionine gamma-lyase: Bpro_2831.
L-Selenomethionine <=> Selenomethionyl-tRNA(Met). ATP + L-Selenomethionine + tRNA(Met) <=> AMP + Diphosphate + Selenomethionyl-tRNA(Met) (R04773, EC 6.1.1.10). Catalysed by methionyl-tRNA synthetase: Bpro_0924.
Guanosine 3'-phosphate <=> Guanosine. Guanosine 3'-phosphate + H2O <=> Guanosine + Orthophosphate (R02148, EC 3.1.3.6). Catalysed by 5'/3'-nucleotidase: Bpro_3061.
trans-3-Chloroacrylic acid <=> trans-3-Chloroallyl aldehyde. trans-3-Chloroallyl aldehyde + H2O <=> trans-3-Chloroacrylic acid + 2 H+ (R05237, EC 1.2.1.3). Catalysed by aldehyde dehydrogenase (NAD+): Bpro_0055, Bpro_0091, Bpro_2290, Bpro_2450, Bpro_5303.
trans-3-Chloroallyl aldehyde <=> trans-3-Chloro-2-propene-1-ol. trans-3-Chloro-2-propene-1-ol + NAD+ <=> trans-3-Chloroallyl aldehyde + NADH + H+ (R05233, EC 1.1.1.1). Catalysed by S-(hydroxymethyl)glutathione dehydrogenase / alcohol dehydrogenase: Bpro_3129; alcohol dehydrogenase, propanol-preferring: Bpro_1201, Bpro_5563.
trans-3-Chloro-2-propene-1-ol <=> trans-1,3-Dichloropropene. trans-1,3-Dichloropropene + H2O <=> trans-3-Chloro-2-propene-1-ol + Hydrochloric acid (R05367, EC 3.8.1.5). Catalysed by haloalkane dehalogenase: Bpro_2447.
cis-3-Chloroacrylic acid <=> cis-3-Chloroallyl aldehyde. cis-3-Chloroallyl aldehyde + H2O <=> cis-3-Chloroacrylic acid + 2 H+ (R05238, EC 1.2.1.3). Catalysed by aldehyde dehydrogenase (NAD+): Bpro_0055, Bpro_0091, Bpro_2290, Bpro_2450, Bpro_5303.
cis-3-Chloroallyl aldehyde <=> cis-3-Chloro-2-propene-1-ol. cis-3-Chloro-2-propene-1-ol + NAD+ <=> cis-3-Chloroallyl aldehyde + NADH + H+ (R05234, EC 1.1.1.1). Catalysed by S-(hydroxymethyl)glutathione dehydrogenase / alcohol dehydrogenase: Bpro_3129; alcohol dehydrogenase, propanol-preferring: Bpro_1201, Bpro_5563.
cis-3-Chloro-2-propene-1-ol <=> cis-1,3-Dichloropropene. cis-1,3-Dichloropropene + H2O <=> cis-3-Chloro-2-propene-1-ol + Hydrochloric acid (R05368, EC 3.8.1.5). Catalysed by haloalkane dehalogenase: Bpro_2447.
Chloroacetic acid <=> Chloroacetaldehyde. Chloroacetaldehyde + NAD+ + H2O <=> Chloroacetic acid + NADH + H+ (R05286, EC 1.2.1.3). Catalysed by aldehyde dehydrogenase (NAD+): Bpro_0055, Bpro_0091, Bpro_2290, Bpro_2450, Bpro_5303.
2-Chloroethanol <=> 1,2-Dichloroethane. 1,2-Dichloroethane + H2O <=> 2-Chloroethanol + Hydrochloric acid (R05284, EC 3.8.1.5). Catalysed by haloalkane dehalogenase: Bpro_2447.
Chloroacetic acid <=> Glycolate. Chloroacetic acid + H2O <=> Glycolate + Hydrochloric acid (R05287, EC 3.8.1.2, 3.8.1.3). Catalysed by 2-haloacid dehalogenase: Bpro_0056, Bpro_0530, Bpro_4516, Bpro_5186; haloacetate dehalogenase: Bpro_3067, Bpro_4478.
Adipate semialdehyde <=> Adipate. Adipate semialdehyde + NADP+ + H2O <=> Adipate + NADPH + H+ (R05099, EC 1.2.1.4). Catalysed by NADP-dependent aldehyde dehydrogenase: Bpro_2298.
2-Chloromaleylacetate <=> 2-Maleylacetate. 2-Chloromaleylacetate + NADH <=> 2-Maleylacetate + NAD+ + Cl- (R05355, EC 1.3.1.32). Catalysed by maleylacetate reductase: Bpro_2063.
Fluorene <=> Fluoren-9-ol. Fluorene + Oxygen + NADH + H+ <=> Fluoren-9-ol + NAD+ + H2O (R05422, EC 1.14.12.12, 1.14.12.-). Catalysed by naphthalene 1,2-dioxygenase ferredoxin component: Bpro_0985; naphthalene 1,2-dioxygenase ferredoxin reductase component: Bpro_0980.
cis-2-Chloro-4-carboxymethylenebut-2-en-1,4-olide <=> 2-Chloromaleylacetate. cis-2-Chloro-4-carboxymethylenebut-2-en-1,4-olide + H2O <=> 2-Chloromaleylacetate (R05511, EC 3.1.1.45). Catalysed by carboxymethylenebutenolidase: Bpro_0241, Bpro_1733, Bpro_2724.
D-Galactarate <=> 5-Dehydro-4-deoxy-D-glucarate. D-Galactarate <=> 5-Dehydro-4-deoxy-D-glucarate + H2O (R05608, EC 4.2.1.42). Catalysed by galactarate dehydratase: Bpro_3104; L-talarate/galactarate dehydratase: Bpro_0435.
Cobalt-precorrin 3 <=> Cobalt-precorrin 4. Cobalt-precorrin 3 + S-Adenosyl-L-methionine <=> Cobalt-precorrin 4 + S-Adenosyl-L-homocysteine (R05809, EC 2.1.1.131). Catalysed by precorrin-3B C17-methyltransferase / cobalt-factor III methyltransferase: Bpro_2767.
L-Allothreonine <=> Glycine. L-Allothreonine <=> Glycine + Acetaldehyde (R06171, EC 4.1.2.48). Catalysed by threonine aldolase: Bpro_2069, Bpro_4454.
(R,R)-Tartaric acid <=> 2-Hydroxy-3-oxosuccinate. (R,R)-Tartaric acid + NAD+ <=> 2-Hydroxy-3-oxosuccinate + NADH + H+ (R06180, EC 1.1.1.93). Catalysed by tartrate dehydrogenase/decarboxylase / D-malate dehydrogenase: Bpro_1432, Bpro_3066.
1-(1-Alkenyl)-sn-glycero-3-phosphoethanolamine <=> O-1-Alk-1-enyl-2-acyl-sn-glycero-3-phosphoethanolamine. O-1-Alk-1-enyl-2-acyl-sn-glycero-3-phosphoethanolamine + H2O <=> 1-(1-Alkenyl)-sn-glycero-3-phosphoethanolamine + Carboxylate (R07379, EC 3.1.1.4). Catalysed by phospholipase A1/A2: Bpro_4284.
Anthracene <=> Anthracene-cis-1,2-dihydrodiol. Anthracene + Oxygen + NADH + H+ <=> Anthracene-cis-1,2-dihydrodiol + NAD+ (R07704, EC 1.14.12.12). Catalysed by naphthalene 1,2-dioxygenase ferredoxin component: Bpro_0985; naphthalene 1,2-dioxygenase ferredoxin reductase component: Bpro_0980.
4-Fluorocatechol <=> 3-Fluoro-cis,cis-muconate. 4-Fluorocatechol + Oxygen <=> 3-Fluoro-cis,cis-muconate (R08115, EC 1.13.11.1). Catalysed by catechol 1,2-dioxygenase: Bpro_1824.
3-Fluoro-cis,cis-muconate <=> 4-Fluoromuconolactone (R08116, EC 5.5.1.1). Catalysed by muconate cycloisomerase: Bpro_4404.
4-Fluoromuconolactone <=> 2-Maleylacetate. 4-Fluoromuconolactone + H2O <=> 2-Maleylacetate + Hydrofluoric acid (R08121, EC 3.1.1.45). Catalysed by carboxymethylenebutenolidase: Bpro_0241, Bpro_1733, Bpro_2724.
FADH2 <=> FAD. FADH2 + NAD+ <=> FAD + NADH + H+ (R09748, EC 1.5.1.37). Catalysed by resorcinol 4-hydroxylase (FADH2) reductase component: Bpro_2059.
2-Dehydro-3-deoxy-L-fuconate <=> 2,4-Diketo-3-deoxy-L-fuconate. 2-Dehydro-3-deoxy-L-fuconate + NAD+ <=> 2,4-Diketo-3-deoxy-L-fuconate + NADH + H+ (R10690, EC 1.1.1.434). Catalysed by 2-dehydro-3-deoxy-L-fuconate 4-dehydrogenase: Bpro_3961.
(S)-2-Aminobutanoate <=> 2-Oxobutanoate. (S)-2-Aminobutanoate + 2-Oxoglutarate <=> 2-Oxobutanoate + L-Glutamate (R10991, EC 2.6.1.42). Catalysed by branched-chain amino acid aminotransferase: Bpro_0203.
(S)-2-Aminobutanoate <=> gamma-L-Glutamyl-L-2-aminobutyrate. ATP + L-Glutamate + (S)-2-Aminobutanoate <=> ADP + Orthophosphate + gamma-L-Glutamyl-L-2-aminobutyrate (R10993, EC 6.3.2.2). Catalysed by glutamate---cysteine ligase: Bpro_3399, Bpro_4583.
gamma-L-Glutamyl-L-2-aminobutyrate <=> Ophthalmate. ATP + gamma-L-Glutamyl-L-2-aminobutyrate + Glycine <=> ADP + Orthophosphate + Ophthalmate (R10994, EC 6.3.2.3). Catalysed by glutathione synthase: Bpro_4540.
H. pylori KDO2-lipid IVA <=> Stearoyl-KDO2-lipid IVA. Octadecanoyl-[acyl-carrier protein] + H. pylori KDO2-lipid IVA <=> Stearoyl-KDO2-lipid IVA + Acyl-carrier protein (R12193, EC 2.3.1.-). Catalysed by Kdo2-lipid IVA lauroyltransferase/acyltransferase: Bpro_0768, Bpro_0769.
Acyl-[acyl-carrier protein] <=> Acyl phosphate. Acyl-[acyl-carrier protein] + Orthophosphate <=> Acyl phosphate + Acyl-carrier protein (R12240, EC 2.3.1.274). Catalysed by phosphate acyltransferase: Bpro_3651.
Acyl-[acyl-carrier protein] + Malonyl-[acyl-carrier protein] <=> 3-Oxoacyl-[acyl-carrier protein] + CO2 + Acyl-carrier protein (R02768, EC 2.3.1.179). Catalysed by 3-oxoacyl-[acyl-carrier-protein] synthase II: Bpro_3645.
1,3,4,6-Tetrachloro-1,4-cyclohexadiene + H2O <=> 2,4,5-Trichloro-2,5-cyclohexadiene-1-ol + Hydrochloric acid (R05369, EC 3.8.1.5). Catalysed by haloalkane dehalogenase: Bpro_2447.
2,4,5-Trichloro-2,5-cyclohexadiene-1-ol + H2O <=> 2,5-Dichloro-2,5-cyclohexadiene-1,4-diol + Hydrochloric acid (R05370, EC 3.8.1.5). Catalysed by haloalkane dehalogenase: Bpro_2447.

Other genes on the map
Bpro_1267: cytochrome c oxidase, subunit I [K00404; EC 7.1.1.9]
Bpro_4305: cytochrome c oxidase, cbb3-type, subunit I [K00404; EC 7.1.1.9]
Bpro_1266: cytochrome C oxidase, mono-heme subunit/FixO [K00405]
Bpro_4304: cytochrome c oxidase, cbb3-type, subunit II [K00405]
Bpro_4302: cytochrome c oxidase, cbb3-type, subunit III [K00406]
Bpro_4303: Cbb3-type cytochrome oxidase component [K00407]
Bpro_0821: Ubiquinol-cytochrome c reductase, iron-sulfur subunit [K00411; EC 7.1.1.8]
Bpro_3500: Ubiquinol-cytochrome c reductase, iron-sulfur subunit [K00411; EC 7.1.1.8]
Bpro_0822: cytochrome b/b6-like protein [K00412]
Bpro_0823: cytochrome c1 [K00413]
Bpro_3804: fatty acid desaturase [K00507; EC 1.14.19.1]
Bpro_5325: Delta-9 acyl-phospholipid desaturase [K00507; EC 1.14.19.1]
Bpro_5328: Delta-9 acyl-phospholipid desaturase [K00507; EC 1.14.19.1]
Bpro_0321: ATP synthase F0, A subunit [K02108]
Bpro_0323: ATP synthase F0, B subunit [K02109]
Bpro_0322: ATP synthase F0 subcomplex C subunit [K02110]
Bpro_0325: ATP synthase F1 subcomplex alpha subunit [K02111; EC 7.1.2.2, 7.2.2.1]
Bpro_0327: ATP synthase F1 subcomplex beta subunit [K02112; EC 7.1.2.2, 7.2.2.1]
Bpro_0324: ATP synthase F1 subcomplex delta subunit [K02113]
Bpro_0328: ATP synthase F1 subcomplex epsilon subunit [K02114]
Bpro_0326: ATP synthase F1 subcomplex gamma subunit [K02115]
Bpro_1247: cytochrome c oxidase assembly protein CtaG/Cox11 [K02258]
Bpro_0727: Cytochrome-c oxidase [K02274; EC 7.1.1.9]
Bpro_1246: Cytochrome-c oxidase [K02274; EC 7.1.1.9]
Bpro_0726: cytochrome c oxidase, subunit II [K02275; EC 7.1.1.9]
Bpro_1245: cytochrome c oxidase, subunit II [K02275; EC 7.1.1.9]
Bpro_0728: cytochrome c oxidase subunit III [K02276; EC 7.1.1.9]
Bpro_0729: cytochrome c oxidase, subunit III [K02276; EC 7.1.1.9]
Bpro_1249: cytochrome c oxidase, subunit III [K02276; EC 7.1.1.9]
Bpro_0730: conserved hypothetical transmembrane protein [K02277; EC 7.1.1.9]
Bpro_2211: RbsD or FucU transport [K02431; EC 5.1.3.29]
Bpro_3206: RbsD or FucU transport [K02431; EC 5.1.3.29]
Bpro_3434: ferredoxin [K02639]
Bpro_1640: Lipopolysaccharide heptosyltransferase I [K02841; EC 2.4.99.23]
Bpro_0205: Lipopolysaccharide heptosyltransferase II [K02843; EC 2.4.99.24]
Bpro_1980: O-antigen polymerase [K02847; EC 2.4.99.26]
Bpro_1069: peptidoglycan synthetase FtsI [K03587; EC 3.4.16.4]
Bpro_1086: Monofunctional biosynthetic peptidoglycan transglycosylase [K03814; EC 2.4.99.28]
Bpro_3387: vanillate demethylase subunit A [K03862; EC 1.14.13.82]
Bpro_0995: ferredoxin [K03863]
Bpro_3385: vanillate demethylase subunit B [K03863]
Bpro_3455: NADH dehydrogenase [K03885; EC 1.6.5.9]
Bpro_0780: Penicillin-binding protein 1A [K05366; EC 2.4.99.28, 3.4.16.4]
Bpro_2084: Peptidoglycan glycosyltransferase [K05366; EC 2.4.99.28, 3.4.16.4]
Bpro_2329: glycosyl transferase, family 51 [K05366; EC 2.4.99.28, 3.4.16.4]
Bpro_0225: cell elongation-specific peptidoglycan D,D-transpeptidase [K05515; EC 3.4.16.4]
Bpro_0250: penicillin-binding protein 6, Serine peptidase, MEROPS family S11 [K07258; EC 3.4.16.4]
Bpro_4622: D-Ala-D-Ala carboxypeptidase PBP3, Serine peptidase, MEROPS family S13 [K07259; EC 3.4.16.4, 3.4.21.-]
Bpro_2050: cytochrome c, class I [K08738]
Bpro_3501: cytochrome c, class I [K08738]

Name of this pathway: Metabolic pathways - Polaromonas sp. JS666
KEGG pathway pol01100

Modules complete in this genome
Valine/isoleucine biosynthesis, pyruvate => valine / 2-oxobutanoate => isoleucine (M00019)
Serine biosynthesis, glycerate-3P => serine (M00020)
Cysteine biosynthesis, serine => cysteine (M00021)
Shikimate pathway, phosphoenolpyruvate + erythrose-4P => chorismate (M00022)
Tryptophan biosynthesis, chorismate => tryptophan (M00023)
Phenylalanine biosynthesis, chorismate => phenylpyruvate => phenylalanine (M00024)
Tyrosine biosynthesis, chorismate => HPP => tyrosine (M00025)
Riboflavin biosynthesis, plants and bacteria, GTP => riboflavin/FMN/FAD (M00125)
Tetrahydrofolate biosynthesis, GTP => THF (M00126)
Histidine biosynthesis, PRPP => histidine (M00026)
Ornithine biosynthesis, glutamate => ornithine (M00028)
De novo purine biosynthesis, PRPP + glutamine => IMP (M00048)
Adenine ribonucleotide biosynthesis, IMP => ADP,ATP (M00049)
Guanine ribonucleotide biosynthesis, IMP => GDP,GTP (M00050)
Pyrimidine ribonucleotide biosynthesis, UMP => UDP/UTP,CDP/CTP (M00052)
Cytochrome c oxidase, cbb3-type (M00156)
Deoxyribonucleotide biosynthesis, ADP/GDP/CDP/UDP => dATP/dGTP/dCTP/dUTP (M00053)
Leucine degradation, leucine => acetoacetate + acetyl-CoA (M00036)
beta-Oxidation, acyl-CoA synthesis (M00086)
CMP-KDO biosynthesis, ribulose-5P => CMP-KDO (M00063)
ADP-LDmanHep biosynthesis, sedoheptulose-7P => ADP-LDmanHep (M00064)
Cysteine biosynthesis, homocysteine + serine => cysteine (M00338)
Tyrosine degradation, tyrosine => homogentisate (M00044)
Histidine degradation, histidine => N-formiminoglutamate => glutamate (M00045)
NADH:quinone oxidoreductase, prokaryotes (M00144)
Succinate dehydrogenase, prokaryotes (M00149)
Citrate cycle, first carbon oxidation, oxaloacetate => 2-oxoglutarate (M00010)
Citrate cycle, second carbon oxidation, 2-oxoglutarate => oxaloacetate (M00011)
Glyoxylate cycle (M00012)
Glycolysis, core module involving three-carbon compounds (M00002)
Gluconeogenesis, oxaloacetate => fructose-6P (M00003)
PRPP biosynthesis, ribose-5P => PRPP (M00005)
Glycolysis (Embden-Meyerhof pathway), glucose => pyruvate (M00001)
NAD biosynthesis, aspartate => quinolinate => NAD (M00115)
Glutathione biosynthesis, glutamate => glutathione (M00118)
Pantothenate biosynthesis, valine/L-aspartate => pantothenate (M00119)
Pentose phosphate pathway, non-oxidative phase, fructose-6P => ribose-5P (M00007)
Entner-Doudoroff pathway, glucose-6P => glyceraldehyde-3P + pyruvate (M00008)
Citrate cycle (TCA cycle, Krebs cycle) (M00009)
Proline biosynthesis, glutamate => proline (M00015)
Lysine biosynthesis, succinyl-DAP pathway, aspartate => lysine (M00016)
Threonine biosynthesis, aspartate => homoserine => threonine (M00018)
Coenzyme A biosynthesis, pantothenate => CoA (M00120)
Cobalamin biosynthesis, cobyrinate a,c-diamide => cobalamin (M00122)
Biotin biosynthesis, pimeloyl-ACP/CoA => biotin (M00123)
Cytochrome bc1 complex respiratory unit (M00151)
Cytochrome c oxidase, prokaryotes (M00155)
Galactonate degradation, De Ley-Doudoroff pathway, galactonate => glycerate-3P (M00552)
Glycine cleavage system (M00621)
Assimilatory nitrate reduction, nitrate => ammonia (M00531)
Sulfur oxidation, SOX system, thiosulfate => sulfate (M00595)
Isoleucine biosynthesis, threonine => 2-oxobutanoate => isoleucine (M00570)
F-type ATPase, prokaryotes and chloroplasts (M00157)
Leucine biosynthesis, 2-oxoisovalerate => 2-oxoisocaproate (M00432)
Fatty acid biosynthesis, initiation (M00082)
Fatty acid biosynthesis, elongation (M00083)
CAM (Crassulacean acid metabolism), dark (M00168)
Pyruvate oxidation, pyruvate => acetyl-CoA (M00307)
Phthalate degradation, phthalate => protocatechuate (M00623)
beta-Oxidation (M00087)
Phosphatidylethanolamine (PE) biosynthesis, PA => PS => PE (M00093)
Salicylate degradation, salicylate => gentisate (M00638)
Arginine biosynthesis, ornithine => arginine (M00844)
dTDP-L-Rha biosynthesis, Glc-1P => dTDP-L-Rha (M00793)
Lipoic acid biosynthesis, plants and bacteria, octanoyl-ACP => dihydrolipoyl-E2/H (M00881)
Molybdenum cofactor biosynthesis, GTP => molybdenum cofactor (M00880)
Pyrimidine deoxyribonucleotide biosynthesis, UDP => dTTP (M00938)
Proline degradation, proline => glutamate (M00970)
Guanine ribonucleotide degradation, GMP => Urate (M00959)
UDP-GlcNAc biosynthesis, prokaryotes, Fru-6P => UDP-GlcNAc (M00909)
Adenine ribonucleotide degradation, AMP => Urate (M00958)
UDP-MurNAc biosynthesis, Fru-6P => UDP-MurNAc (M00995)
GDP-L-Fuc biosynthesis, GDP-Man => GDP-L-Fuc (M01016)
UDP-GalNAcA biosynthesis, UDP-GlcNAc => UDP-GalNAcA (M01036)
PreQ1 biosynthesis, GTP => 7-Aminomethyl-7-deazaguanine (M00988)
UDP-QuiNAc biosynthesis, UDP-GlcNAc => UDP-QuiNAc (M01009)
UDP-MurNAc biosynthesis, anhMurNAc => UDP-MurNAc (M00996)
Sulfide oxidation, sulfide => sulfur (M00985)
GDP-Man biosynthesis, Fru-6P => GDP-Man (M01000)
GDP-6-deoxy-Tal biosynthesis, GDP-Man => GDP-6-deoxy-Tal (M01019)
